Propanoate metabolism in Borrelia duttonii Ly
Subsystem of 412419.20 (emmamglass/PATHGENN), a genome-scale metabolic model of Borrelia duttonii Ly. It holds 3 reactions and 3 genes.
The model file names no subsystems; reactions are grouped by the subsystem or pathway that their identifiers have in BiGG, VMH, KEGG or MetaCyc, so a group may be only a fragment of its pathway.
The model names genes by KEGG entries, such as bdu:BDU_90. These are probably homologs, not this organism's own genes.

reaction | equation | compartment | EC | gene rule | PMID
2-Hydroxybutyrate:NAD+ oxidoreductase | 2-Hydroxybutyrate + NAD <-> 2-Oxobutyrate + NADH + H+ | cytosol | 1.1.1.27 | bdu:BDU_90 | -
ATP:propanoate phosphotransferase | Propionate + ATP <-> Propionyl phosphate + ADP | cytosol | 2.7.2.1, 2.7.2.15 | bdu:BDU_626 | -
PTAALT-RXN | Propionyl-CoA + Phosphate <-> CoA + Propionyl phosphate | cytosol | 2.3.1.-, 2.3.1.222, 2.3.1.8 | bdu:BDU_590 | -